AGORA2 Enterococcus faecium 9730219 1: Starch and sucrose metabolism
Organism: Enterococcus faecium 9730219 1
10 reactions and 10 genes.

1. 1,4-beta-D-Glucan glucohydrolase, EC 3.2.1.21
   cellobiose + H2O => 2 D-glucose  (cytosol)
   Genes: SG7_RS08500 or SG7_RS10025 or SG7_RS14420 or SG7_RS04620
   MetaNetX MNXR6106

2. beta-glucosidase (methyl-alpha-D-glucoside), EC 3.2.1.21
   H2O + alpha-Methyl-D-glucoside <=> D-glucose + methanol  (cytosol)
   Genes: SG7_RS08500 or SG7_RS14420 or SG7_RS10025 or SG7_RS04620
   MetaNetX MNXR94312

3. beta-glucosidase, EC 3.2.1.21
   H2O + beta-Methylglucoside <=> D-glucose + methanol  (cytosol)
   Genes: SG7_RS08500 or SG7_RS10025 or SG7_RS14420 or SG7_RS04620
   MetaNetX MNXR94313

4. Maltose phosphorylase, EC 2.4.1.8
   Maltose + phosphate <=> beta D-Glucose 1-phosphate + D-glucose  (cytosol)
   Genes: (SG7_RS13850 or SG7_RS05025) and (SG7_RS13850 or SG7_RS05025)
   MetaNetX MNXR93724

5. alpha,alpha-Trehalose:orthophosphate beta-D-glucosyltransferase, EC 2.4.1.64
   phosphate + Trehalose <=> beta D-Glucose 1-phosphate + D-glucose  (cytosol)
   Genes: (SG7_RS05025 or SG7_RS13850) and (SG7_RS13850 or SG7_RS05025)
   MetaNetX MNXR93767

6. beta-fructofuranosidase, EC 3.2.1.26
   H2O + Sucrose 6-phosphate => D-Fructose + D-Glucose 6-phosphate  (cytosol)
   Genes: SG7_RS04390
   MetaNetX MNXR82862

7. Alpha-Glucosidase, EC 3.2.1.20
   H2O + Maltose => 2 D-glucose  (cytosol)
   Genes: SG7_RS06875
   KEGG R00028; MetaNetX MNXR101350

8. maltose-6-phosphate hydrolase, EC 3.2.1.122
   H2O + Maltose 6-phosphate => D-Glucose 6-phosphate + D-glucose  (cytosol)
   MetaNetX MNXR93691

9. maltose O-acetyltransferase, EC 2.3.1.79
   Acetyl-CoA + Maltose <=> Acetyl-maltose + CoA  (cytosol)
   Genes: SG7_RS03995
   MetaNetX MNXR3392

10. trehalose-6-phosphate hydrolase, EC 3.2.1.93
   H2O + alpha,alpha-Trehalose 6-phosphate => D-Glucose 6-phosphate + D-glucose  (cytosol)
   Genes: SG7_RS05215
   MetaNetX MNXR93690

Genes: SG7_RS08500, SG7_RS10025, SG7_RS14420, SG7_RS04620, SG7_RS04390, SG7_RS06875, SG7_RS03995, SG7_RS13850, SG7_RS05025, SG7_RS05215